Zea_mays_SEED_model (dengxiao01/model_contorl): Transport
Organism: Zea mays
248 reactions and 88 genes.
The model file names no subsystems; reactions are grouped by the subsystem or pathway that their identifiers have in BiGG, VMH, KEGG or MetaCyc, so a group may be only a fragment of its pathway.

- K+ [extracellular_0] <-> K+ [cytosol_0]. Potassium uptake (EC 1.A.1.-.-), encoded by unknown gene.
- Glycine [stroma_0] <-> Glycine [cytosol_0]. Glycine transporter, encoded by unknown gene.
- Glycine [mitochondria_0] <-> Glycine [cytosol_0]. Glycine transporter, encoded by unknown gene.
- Glycine [peroxisome_0] <-> Glycine [cytosol_0]. Glycine transporter, encoded by unknown gene.
- L-Asparagine [stroma_0] <-> L-Asparagine [cytosol_0]. Asparagine uptake, encoded by unknown gene.
- L-Asparagine [mitochondria_0] <-> L-Asparagine [cytosol_0]. Asparagine uptake, encoded by unknown gene.
- L-Asparagine [peroxisome_0] <-> L-Asparagine [cytosol_0]. Asparagine uptake, encoded by unknown gene.
- L-Tryptophan [stroma_0] <-> L-Tryptophan [cytosol_0]. tryptophan uptake, encoded by unknown gene.
- L-Tryptophan [mitochondria_0] <-> L-Tryptophan [cytosol_0]. tryptophan uptake, encoded by unknown gene.
- L-Tryptophan [peroxisome_0] <-> L-Tryptophan [cytosol_0]. tryptophan uptake, encoded by unknown gene.
- Riboflavin [stroma_0] <-> Riboflavin [cytosol_0]. Riboflavin permease, encoded by unknown gene.
- Riboflavin [mitochondria_0] <-> Riboflavin [cytosol_0]. Riboflavin permease, encoded by unknown gene.
- Sulfate [extracellular_0] <-> Sulfate [cytosol_0]. sulfate permease, encoded by unknown gene.
- Sulfate [stroma_0] <-> Sulfate [cytosol_0]. sulfate permease, encoded by unknown gene.
- Sulfate [vacuole_0] <-> Sulfate [cytosol_0]. sulfate permease, encoded by unknown gene.
- L-Valine [stroma_0] <-> L-Valine [cytosol_0]. Branched chain amino acid:H+ symporter (Valine), encoded by unknown gene.
- L-Valine [mitochondria_0] <-> L-Valine [cytosol_0]. Branched chain amino acid:H+ symporter (Valine), encoded by unknown gene.
- L-Valine [peroxisome_0] <-> L-Valine [cytosol_0]. Branched chain amino acid:H+ symporter (Valine), encoded by unknown gene.
- H2O [extracellular_0] <-> H2O [cytosol_0]. H2Ot5, encoded by unknown gene.
- H2O [stroma_0] <-> H2O [cytosol_0]. H2Ot5, encoded by unknown gene.
- H2O [mitochondria_0] <-> H2O [cytosol_0]. H2Ot5, encoded by unknown gene.
- H2O [vacuole_0] <-> H2O [cytosol_0]. H2Ot5, encoded by unknown gene.
- H2O [peroxisome_0] <-> H2O [cytosol_0]. H2Ot5, encoded by unknown gene.
- CO2 [extracellular_0] <-> CO2 [cytosol_0]. CO2 transporter via diffusion, encoded by unknown gene.
- CO2 [stroma_0] <-> CO2 [cytosol_0]. CO2 transporter via diffusion d0, encoded by unknown gene.
- CO2 [mitochondria_0] <-> CO2 [cytosol_0]. CO2 transporter via diffusion m0, encoded by unknown gene.
- O2 [extracellular_0] <-> O2 [cytosol_0]. O2 transport via diffusion, encoded by unknown gene.
- O2 [stroma_0] <-> O2 [cytosol_0]. O2 transport via diffusion, encoded by unknown gene.
- O2 [mitochondria_0] <-> O2 [cytosol_0]. O2 transport via diffusion, encoded by unknown gene.
- O2 [peroxisome_0] <-> O2 [cytosol_0]. O2 transport via diffusion, encoded by unknown gene.
- Urea [extracellular_0] <-> Urea [cytosol_0]. Urea transport via facilitate diffusion, encoded by unknown gene.
- Urea [stroma_0] <-> Urea [cytosol_0]. Urea transport via facilitate diffusion, encoded by unknown gene.
- Urea [mitochondria_0] <-> Urea [cytosol_0]. Urea transport via facilitate diffusion, encoded by unknown gene.
- L-Arginine [stroma_0] <-> L-Arginine [cytosol_0]. L-arginine transport via diffusion (extracellular to periplasm), encoded by unknown gene.
- L-Arginine [mitochondria_0] <-> L-Arginine [cytosol_0]. L-arginine transport via diffusion (extracellular to periplasm), encoded by unknown gene.
- L-Arginine [peroxisome_0] <-> L-Arginine [cytosol_0]. L-arginine transport via diffusion (extracellular to periplasm), encoded by unknown gene.
- H+ [extracellular_0] + 2 Cl- [cytosol_0] <-> H+ [cytosol_0] + 2 Cl- [extracellular_0]. Chlorideproton antiport, encoded by unknown gene.
- CMP [stroma_0] <-> CMP [cytosol_0]. CMP transport via diffusion (extracellular to periplasm), encoded by unknown gene.
- CMP [mitochondria_0] <-> CMP [cytosol_0]. CMP transport via diffusion (extracellular to periplasm), encoded by unknown gene.
- CMP [vacuole_0] <-> CMP [cytosol_0]. CMP transport via diffusion (extracellular to periplasm), encoded by unknown gene.
- L-Cysteine [stroma_0] <-> L-Cysteine [cytosol_0]. L-cysteine transport via diffusion (extracellular to periplasm), encoded by unknown gene.
- L-Cysteine [mitochondria_0] <-> L-Cysteine [cytosol_0]. L-cysteine transport via diffusion (extracellular to periplasm), encoded by unknown gene.
- Formate [stroma_0] <-> Formate [cytosol_0]. formate transport via diffusion (extracellular to periplasm), encoded by unknown gene.
- Formate [mitochondria_0] <-> Formate [cytosol_0]. formate transport via diffusion (extracellular to periplasm), encoded by unknown gene.
- Formate [vacuole_0] <-> Formate [cytosol_0]. formate transport via diffusion (extracellular to periplasm), encoded by unknown gene.
- Formate [peroxisome_0] <-> Formate [cytosol_0]. formate transport via diffusion (extracellular to periplasm), encoded by unknown gene.
- L-Glutamate [stroma_0] <-> L-Glutamate [cytosol_0]. L-glutamate transport via diffusion (extracellular to periplasm), encoded by unknown gene.
- L-Glutamate [mitochondria_0] <-> L-Glutamate [cytosol_0]. L-glutamate transport via diffusion (extracellular to periplasm), encoded by unknown gene.
- L-Glutamate [peroxisome_0] <-> L-Glutamate [cytosol_0]. L-glutamate transport via diffusion (extracellular to periplasm), encoded by unknown gene.
- GTP [stroma_0] <-> GTP [cytosol_0]. GTP transport via diffusion (extracellular to periplasm), encoded by unknown gene.
- GTP [mitochondria_0] <-> GTP [cytosol_0]. GTP transport via diffusion (extracellular to periplasm), encoded by unknown gene.
- GTP [vacuole_0] <-> GTP [cytosol_0]. GTP transport via diffusion (extracellular to periplasm), encoded by unknown gene.
- H2S [stroma_0] <-> H2S [cytosol_0]. h2s transport (periplasm), encoded by unknown gene.
- H2S [mitochondria_0] <-> H2S [cytosol_0]. h2s transport (periplasm), encoded by unknown gene.
- Palmitate [stroma_0] <-> Palmitate [cytosol_0]. Hexadecanoate transport via facilitated irreversible diffusion (extracellular to periplasm), encoded by unknown gene.
- L-Histidine [stroma_0] <-> L-Histidine [cytosol_0]. L-histidine transport via diffusion (extracellular to periplasm), encoded by unknown gene.
- L-Histidine [mitochondria_0] <-> L-Histidine [cytosol_0]. L-histidine transport via diffusion (extracellular to periplasm), encoded by unknown gene.
- L-Histidine [peroxisome_0] <-> L-Histidine [cytosol_0]. L-histidine transport via diffusion (extracellular to periplasm), encoded by unknown gene.
- H+ [extracellular_0] <-> H+ [cytosol_0]. proton transport via diffusion (extracellular to periplasm), encoded by unknown gene.
- H+ [stroma_0] <-> H+ [cytosol_0]. proton transport via diffusion (extracellular to periplasm), encoded by unknown gene.
- H+ [mitochondria_0] <-> H+ [cytosol_0]. proton transport via diffusion (extracellular to periplasm), encoded by unknown gene.
- H+ [vacuole_0] <-> H+ [cytosol_0]. proton transport via diffusion (extracellular to periplasm), encoded by unknown gene.
- L-Isoleucine [stroma_0] <-> L-Isoleucine [cytosol_0]. L-isoleucine transport via diffusion (extracellular to periplasm), encoded by unknown gene.
- L-Isoleucine [mitochondria_0] <-> L-Isoleucine [cytosol_0]. L-isoleucine transport via diffusion (extracellular to periplasm), encoded by unknown gene.
- L-Isoleucine [peroxisome_0] <-> L-Isoleucine [cytosol_0]. L-isoleucine transport via diffusion (extracellular to periplasm), encoded by unknown gene.
- IMP [stroma_0] <-> IMP [cytosol_0]. IMP transport via diffusion (extracellular to periplasm), encoded by unknown gene.
- L-Leucine [stroma_0] <-> L-Leucine [cytosol_0]. L-leucine transport via diffusion (extracellular to periplasm), encoded by unknown gene.
- L-Leucine [mitochondria_0] <-> L-Leucine [cytosol_0]. L-leucine transport via diffusion (extracellular to periplasm), encoded by unknown gene.
- L-Leucine [peroxisome_0] <-> L-Leucine [cytosol_0]. L-leucine transport via diffusion (extracellular to periplasm), encoded by unknown gene.
- L-Lysine [stroma_0] <-> L-Lysine [cytosol_0]. L-lysine transport via diffusion (extracellular to periplasm), encoded by unknown gene.
- L-Lysine [mitochondria_0] <-> L-Lysine [cytosol_0]. L-lysine transport via diffusion (extracellular to periplasm), encoded by unknown gene.
- L-Lysine [peroxisome_0] <-> L-Lysine [cytosol_0]. L-lysine transport via diffusion (extracellular to periplasm), encoded by unknown gene.
- L-Methionine [stroma_0] <-> L-Methionine [cytosol_0]. L-methionine transport via diffusion (extracellular to periplasm), encoded by unknown gene.
- L-Methionine [mitochondria_0] <-> L-Methionine [cytosol_0]. L-methionine transport via diffusion (extracellular to periplasm), encoded by unknown gene.
- L-Methionine [peroxisome_0] <-> L-Methionine [cytosol_0]. L-methionine transport via diffusion (extracellular to periplasm), encoded by unknown gene.
- Nitrite [extracellular_0] <-> Nitrite [cytosol_0]. nitrite transport via diffusion (extracellular to periplasm), encoded by unknown gene.
- Nitrite [stroma_0] <-> Nitrite [cytosol_0]. nitrite transport via diffusion (extracellular to periplasm), encoded by unknown gene.
- Nitrite [mitochondria_0] <-> Nitrite [cytosol_0]. nitrite transport via diffusion (extracellular to periplasm), encoded by unknown gene.
- Nitrate [extracellular_0] <-> Nitrate [cytosol_0]. nitrate transport via diffusion (extracellular to periplasm), encoded by unknown gene.
- Nitrate [stroma_0] <-> Nitrate [cytosol_0]. nitrate transport via diffusion (extracellular to periplasm), encoded by unknown gene.
- Nitrate [mitochondria_0] <-> Nitrate [cytosol_0]. nitrate transport via diffusion (extracellular to periplasm), encoded by unknown gene.
- ocdca [stroma_0] <-> ocdca [cytosol_0]. Octadecanoate transport via facilitated irreversible diffusion (extracellular to periplasm), encoded by unknown gene.
- Ornithine [cytosol_0] <-> Ornithine [stroma_0]. ornithine transport via diffusion (extracellular to periplasm), encoded by unknown gene.
- Ornithine [cytosol_0] <-> Ornithine [mitochondria_0]. ornithine transport via diffusion (extracellular to periplasm), encoded by unknown gene.
- Ornithine [cytosol_0] <-> Ornithine [peroxisome_0]. ornithine transport via diffusion (extracellular to periplasm), encoded by unknown gene.
- Orotate [mitochondria_0] <-> Orotate [cytosol_0]. Orotate transport via diffusion (extracellular to periplasm), encoded by unknown gene.
- L-Phenylalanine [stroma_0] <-> L-Phenylalanine [cytosol_0]. L-phenylalanine transport via diffusion (extracellular to periplasm), encoded by unknown gene.
- L-Phenylalanine [mitochondria_0] <-> L-Phenylalanine [cytosol_0]. L-phenylalanine transport via diffusion (extracellular to periplasm), encoded by unknown gene.
- L-Phenylalanine [peroxisome_0] <-> L-Phenylalanine [cytosol_0]. L-phenylalanine transport via diffusion (extracellular to periplasm), encoded by unknown gene.
- Phosphate [extracellular_0] <-> Phosphate [cytosol_0]. phosphate transport via diffusion (extracellular to periplasm), encoded by unknown gene.
- Phosphate [stroma_0] <-> Phosphate [cytosol_0]. phosphate transport via diffusion (extracellular to periplasm), encoded by unknown gene.
- Phosphate [mitochondria_0] <-> Phosphate [cytosol_0]. phosphate transport via diffusion (extracellular to periplasm), encoded by unknown gene.
- L-Proline [stroma_0] <-> L-Proline [cytosol_0]. L-proline transport via diffusion (extracellular to periplasm), encoded by unknown gene.
- L-Proline [mitochondria_0] <-> L-Proline [cytosol_0]. L-proline transport via diffusion (extracellular to periplasm), encoded by unknown gene.
- L-Proline [peroxisome_0] <-> L-Proline [cytosol_0]. L-proline transport via diffusion (extracellular to periplasm), encoded by unknown gene.
- L-Serine [stroma_0] <-> L-Serine [cytosol_0]. L-serine transport via diffusion (extracellular to periplasm), encoded by unknown gene.
- L-Serine [mitochondria_0] <-> L-Serine [cytosol_0]. L-serine transport via diffusion (extracellular to periplasm), encoded by unknown gene.
- L-Serine [peroxisome_0] <-> L-Serine [cytosol_0]. L-serine transport via diffusion (extracellular to periplasm), encoded by unknown gene.
- Sucrose [extracellular_0] <-> Sucrose [cytosol_0]. sucrose transport transport via diffusion (extracellular to periplasm), encoded by unknown gene.
- Sucrose [stroma_0] <-> Sucrose [cytosol_0]. sucrose transport transport via diffusion (extracellular to periplasm), encoded by unknown gene.
- Sucrose [vacuole_0] <-> Sucrose [cytosol_0]. sucrose transport transport via diffusion (extracellular to periplasm), encoded by unknown gene.
- Thiamin [stroma_0] <-> Thiamin [cytosol_0]. Thiamine transport via diffusion (extracellular to periplasm), encoded by unknown gene.
- L-Threonine [stroma_0] <-> L-Threonine [cytosol_0]. L-threonine transport via diffusion (extracellular to periplasm), encoded by unknown gene.
- L-Threonine [mitochondria_0] <-> L-Threonine [cytosol_0]. L-threonine transport via diffusion (extracellular to periplasm), encoded by unknown gene.
- L-Threonine [peroxisome_0] <-> L-Threonine [cytosol_0]. L-threonine transport via diffusion (extracellular to periplasm), encoded by unknown gene.
- L-Tyrosine [stroma_0] <-> L-Tyrosine [cytosol_0]. L-tyrosine transport via diffusion (extracellular to periplasm), encoded by unknown gene.
- L-Tyrosine [mitochondria_0] <-> L-Tyrosine [cytosol_0]. L-tyrosine transport via diffusion (extracellular to periplasm), encoded by unknown gene.
- L-Tyrosine [peroxisome_0] <-> L-Tyrosine [cytosol_0]. L-tyrosine transport via diffusion (extracellular to periplasm), encoded by unknown gene.
- Uracil [stroma_0] <-> Uracil [cytosol_0]. uracil transport via diffusion (extracellular to periplasm), encoded by unknown gene.
- TTP [stroma_0] <-> TTP [cytosol_0]. dTTP reversible uniport, encoded by unknown gene.
- TTP [mitochondria_0] <-> TTP [cytosol_0]. dTTP reversible uniport, encoded by unknown gene.
- TTP [vacuole_0] <-> TTP [cytosol_0]. dTTP reversible uniport, encoded by unknown gene.
- Tetrahydrofolate [stroma_0] <-> Tetrahydrofolate [cytosol_0]. Transport of tetrahydrofolate mitochondrial d0, encoded by LOC100192670 or LOC103644171 or LOC100285065 or LOC100273543.
- Tetrahydrofolate [mitochondria_0] <-> Tetrahydrofolate [cytosol_0]. Transport of tetrahydrofolate mitochondrial m0, encoded by LOC100192670 or LOC103644171 or LOC100285065 or LOC100273543.
- Tetrahydrofolate [vacuole_0] <-> Tetrahydrofolate [cytosol_0]. Transport of tetrahydrofolate mitochondrial v0, encoded by LOC100192670 or LOC103644171 or LOC100285065 or LOC100273543.
- Pyruvate [mitochondria_0] + H+ [mitochondria_0] <-> Pyruvate [cytosol_0] + H+ [cytosol_0]. Transport of pyruvate mitochondrial m0, encoded by LOC542696 or LOC100286114 or LOC100281867.
- NH3 [extracellular_0] <-> NH3 [cytosol_0]. NH3 mitochondrial transport, encoded by unknown gene.
- NH3 [stroma_0] <-> NH3 [cytosol_0]. NH3 mitochondrial transport, encoded by unknown gene.
- NH3 [mitochondria_0] <-> NH3 [cytosol_0]. NH3 mitochondrial transport, encoded by unknown gene.
- Citrate [stroma_0] + Isocitrate [cytosol_0] <-> Citrate [cytosol_0] + Isocitrate [stroma_0]. Tricarboxylate transport protein d0, encoded by unknown gene.
- Citrate [mitochondria_0] + Isocitrate [cytosol_0] <-> Citrate [cytosol_0] + Isocitrate [mitochondria_0]. Tricarboxylate transport protein m0, encoded by unknown gene.
- Citrate [peroxisome_0] + Isocitrate [cytosol_0] <-> Citrate [cytosol_0] + Isocitrate [peroxisome_0]. Tricarboxylate transport protein x0, encoded by unknown gene.
- S-Adenosyl-L-methionine [stroma_0] <-> S-Adenosyl-L-methionine [cytosol_0]. S-Adenosyl-L-methionine reversible transport, mitochondrial, encoded by unknown gene.
- S-Adenosyl-L-methionine [mitochondria_0] <-> S-Adenosyl-L-methionine [cytosol_0]. S-Adenosyl-L-methionine reversible transport, mitochondrial, encoded by unknown gene.
- S-Adenosyl-homocysteine [stroma_0] <-> S-Adenosyl-homocysteine [cytosol_0]. Transport of S adenosyl L homocysteine mitochondrial d0, encoded by unknown gene.
- S-Adenosyl-homocysteine [mitochondria_0] <-> S-Adenosyl-homocysteine [cytosol_0]. Transport of S adenosyl L homocysteine mitochondrial m0, encoded by unknown gene.
- 4-Hydroxybenzoate [mitochondria_0] <-> 4-Hydroxybenzoate [cytosol_0]. 4-Hydroxybenzoate mitochondrial transport, encoded by unknown gene.
- ABEE [stroma_0] <-> ABEE [cytosol_0]. 4-Aminobenzoate mitochondrial transport via diffusion, encoded by unknown gene.
- ABEE [mitochondria_0] <-> ABEE [cytosol_0]. 4-Aminobenzoate mitochondrial transport via diffusion, encoded by unknown gene.
- S-Dihydroorotate [stroma_0] <-> S-Dihydroorotate [cytosol_0]. (S)-Dihydrooroate nuclear transport, encoded by unknown gene.
- S-Dihydroorotate [mitochondria_0] <-> S-Dihydroorotate [cytosol_0]. (S)-Dihydrooroate nuclear transport, encoded by unknown gene.
- Glyoxalate [stroma_0] <-> Glyoxalate [cytosol_0]. glyoxylate transport, peroxisomal, encoded by unknown gene.
- Glyoxalate [mitochondria_0] <-> Glyoxalate [cytosol_0]. glyoxylate transport, peroxisomal, encoded by unknown gene.
- Glyoxalate [peroxisome_0] <-> Glyoxalate [cytosol_0]. glyoxylate transport, peroxisomal, encoded by unknown gene.
- CO [extracellular_0] <-> CO [cytosol_0]. CO transporter via diffusion, encoded by unknown gene.
- CO [stroma_0] <-> CO [cytosol_0]. CO transporter via diffusion, encoded by unknown gene.
- CO [mitochondria_0] <-> CO [cytosol_0]. CO transporter via diffusion, encoded by unknown gene.
- CO [vacuole_0] <-> CO [cytosol_0]. CO transporter via diffusion, encoded by unknown gene.
- CO [peroxisome_0] <-> CO [cytosol_0]. CO transporter via diffusion, encoded by unknown gene.
- H2CO3 [stroma_0] <-> H2CO3 [cytosol_0]. H2CO3 transport, encoded by unknown gene.
- H2CO3 [mitochondria_0] <-> H2CO3 [cytosol_0]. H2CO3 transport, encoded by unknown gene.
- H2CO3 [vacuole_0] <-> H2CO3 [cytosol_0]. H2CO3 transport, encoded by unknown gene.
- H2CO3 [peroxisome_0] <-> H2CO3 [cytosol_0]. H2CO3 transport, encoded by unknown gene.
- CoA [stroma_0] <-> CoA [cytosol_0]. CoA transporter, encoded by unknown gene.
- CoA [mitochondria_0] <-> CoA [cytosol_0]. CoA transporter, encoded by unknown gene.
- Nicotinamide [stroma_0] <-> Nicotinamide [cytosol_0]. Nicotinamide transport d0, encoded by unknown gene.
- Nicotinamide [mitochondria_0] <-> Nicotinamide [cytosol_0]. Nicotinamide transport m0, encoded by unknown gene.
- 2-Oxoglutarate [stroma_0] <-> 2-Oxoglutarate [cytosol_0]. EX_akg_e, encoded by unknown gene.
- 2-Oxoglutarate [mitochondria_0] <-> 2-Oxoglutarate [cytosol_0]. EX_akg_e, encoded by unknown gene.
- 2-Oxoglutarate [peroxisome_0] <-> 2-Oxoglutarate [cytosol_0]. EX_akg_e, encoded by unknown gene.
- Succinate [stroma_0] <-> Succinate [cytosol_0]. EX_succ_e, encoded by unknown gene.
- Succinate [mitochondria_0] <-> Succinate [cytosol_0]. EX_succ_e, encoded by unknown gene.
- Succinate [peroxisome_0] <-> Succinate [cytosol_0]. EX_succ_e, encoded by unknown gene.
- Fumarate [stroma_0] <-> Fumarate [cytosol_0]. EX_fum_e, encoded by unknown gene.
- Fumarate [mitochondria_0] <-> Fumarate [cytosol_0]. EX_fum_e, encoded by unknown gene.
- Fumarate [peroxisome_0] <-> Fumarate [cytosol_0]. EX_fum_e, encoded by unknown gene.
- Glycolate [stroma_0] <-> Glycolate [cytosol_0]. transport of glycolate [cytosol-extraorganism](passive), encoded by unknown gene.
- Glycolate [mitochondria_0] <-> Glycolate [cytosol_0]. transport of glycolate [cytosol-extraorganism](passive), encoded by unknown gene.
- Glycolate [peroxisome_0] <-> Glycolate [cytosol_0]. transport of glycolate [cytosol-extraorganism](passive), encoded by unknown gene.
- Acetyl-CoA [stroma_0] <-> Acetyl-CoA [cytosol_0]. acetyl-CoA transport, nuclear, encoded by unknown gene.
- Acetyl-CoA [mitochondria_0] <-> Acetyl-CoA [cytosol_0]. acetyl-CoA transport, nuclear, encoded by unknown gene.
- Farnesyldiphosphate [stroma_0] <-> Farnesyldiphosphate [cytosol_0]. farnesyl diphosphate transport (mitochondrial), encoded by unknown gene.
- NADP [stroma_0] <-> NADP [cytosol_0]. NADP transporter, encoded by unknown gene.
- NADP [mitochondria_0] <-> NADP [cytosol_0]. NADP transporter, encoded by unknown gene.
- NAD [stroma_0] <-> NAD [cytosol_0]. NAD plus transport Peroxisomal membrane d0, encoded by unknown gene.
- NAD [mitochondria_0] <-> NAD [cytosol_0]. NAD plus transport Peroxisomal membrane m0, encoded by unknown gene.
- Oxaloacetate [stroma_0] <-> Oxaloacetate [cytosol_0]. Oxaloacetate transport, encoded by unknown gene.
- Oxaloacetate [mitochondria_0] <-> Oxaloacetate [cytosol_0]. Oxaloacetate transport, encoded by unknown gene.
- Oxaloacetate [peroxisome_0] <-> Oxaloacetate [cytosol_0]. Oxaloacetate transport, encoded by unknown gene.
- NADH [mitochondria_0] + 5 H+ [mitochondria_0] + Ubiquinone-8 [mitochondria_0] -> NAD [mitochondria_0] + 4 H+ [mitochondria_IMMem_0] + Ubiquinol-8 [mitochondria_0]. NADH dehydrogenase (ubiquinone-8 & 4 protons) (EC 1.6.5.3), encoded by GRMZM5G840559_T01 or GRMZM5G876913_T01 or GRMZM5G804358_T02 or (GRMZM5G851708_T01 or GRMZM2G475482_T01) or (GRMZM5G827449_T01 or GRMZM5G834128_T01) or LOC100501943 or (LOC100192845 or LOC100285721) or (LOC100282224 or LOC100282030 or LOC103632251) or (LOC100283792 or LOC100283003) or (LOC100285005 or GRMZM2G051613_T02) or LOC100194239 or LOC103634509 or LOC100282690 or (LOC100276847 or LOC100191555) or (LOC100275017 or LOC100273493) or LOC100381333 or LOC100283425 or AC234161.1_FGT010 or LOC100282004 or (LOC100282384 or LOC100273176) or LOC100272681 or (LOC100191453 or LOC100280404) or (GRMZM2G031519_T01 or GRMZM5G856027_T02 or LOC109942203) or (GRMZM2G442129_T01 or GRMZM5G839924_T01) or LOC100281028 or LOC100285915 or (LOC100284802 or LOC100280596) or (LOC100192583 or LOC100127013 or LOC100127013) or (LOC100283266 or GRMZM5G896790_T01 or GRMZM5G866223_T01 or AC195340.3_FGT002).
- 5'-Deoxyadenosine [stroma_0] <-> 5'-Deoxyadenosine [cytosol_0]. deoxyadenosine transport, encoded by unknown gene.
- 5'-Deoxyadenosine [mitochondria_0] <-> 5'-Deoxyadenosine [cytosol_0]. deoxyadenosine transport, encoded by unknown gene.
- Oleate [stroma_0] <-> Oleate [cytosol_0]. TRANS-RXNAVI-26408, encoded by unknown gene.
- L-Glutamine [stroma_0] <-> L-Glutamine [cytosol_0]. EX_gln_L_e, encoded by unknown gene.
- L-Glutamine [mitochondria_0] <-> L-Glutamine [cytosol_0]. EX_gln_L_e, encoded by unknown gene.
- L-Glutamine [peroxisome_0] <-> L-Glutamine [cytosol_0]. EX_gln_L_e, encoded by unknown gene.
- BIOT [mitochondria_0] <-> BIOT [cytosol_0]. TRANS-RXN0-240.cp, encoded by unknown gene.
- ATP [cytosol_0] + ADP [stroma_0] <-> ATP [stroma_0] + ADP [cytosol_0]. JM_Cre_737, encoded by unknown gene.
- ATP [cytosol_0] + ADP [mitochondria_0] <-> ATP [mitochondria_0] + ADP [cytosol_0]. JM_Cre_737, encoded by unknown gene.
- ATP [cytosol_0] + ADP [vacuole_0] <-> ATP [vacuole_0] + ADP [cytosol_0]. JM_Cre_737, encoded by unknown gene.
- beta-D-Glucose 6-phosphate [stroma_0] <-> beta-D-Glucose 6-phosphate [cytosol_0]. TRANS-RXNAVI-12503.ce, encoded by unknown gene.
- ATP [stroma_0] <-> ATP [cytosol_0]. ABC TRANSPORTER 1, encoded by unknown gene.
- ATP [mitochondria_0] <-> ATP [cytosol_0]. ABC TRANSPORTER 1, encoded by unknown gene.
- ATP [vacuole_0] <-> ATP [cytosol_0]. ABC TRANSPORTER 1, encoded by unknown gene.
- CTP [stroma_0] <-> CTP [cytosol_0]. CTP transport via diffusion, encoded by unknown gene.
- CTP [mitochondria_0] <-> CTP [cytosol_0]. CTP transport via diffusion, encoded by unknown gene.
- CTP [vacuole_0] <-> CTP [cytosol_0]. CTP transport via diffusion, encoded by unknown gene.
- UTP [stroma_0] <-> UTP [cytosol_0]. TRANS-RXNAVI-26378, encoded by unknown gene.
- UTP [mitochondria_0] <-> UTP [cytosol_0]. TRANS-RXNAVI-26378, encoded by unknown gene.
- UTP [vacuole_0] <-> UTP [cytosol_0]. TRANS-RXNAVI-26378, encoded by unknown gene.
- PPi [stroma_0] <-> PPi [cytosol_0]. PPI transport, encoded by unknown gene.
- PPi [mitochondria_0] <-> PPi [cytosol_0]. PPI transport, encoded by unknown gene.
- PPi [vacuole_0] <-> PPi [cytosol_0]. PPI transport, encoded by unknown gene.
- PPi [peroxisome_0] <-> PPi [cytosol_0]. PPI transport, encoded by unknown gene.
- NADH [stroma_0] <-> NADH [cytosol_0]. TRANS-RXNAVI-26920.ce, encoded by unknown gene.
- NADH [mitochondria_0] <-> NADH [cytosol_0]. TRANS-RXNAVI-26920.ce, encoded by unknown gene.
- hn [extracellular_0] <-> hn [stroma_0]. Ex16, encoded by unknown gene.
- AMP [mitochondria_0] <-> AMP [cytosol_0]. AMP transport via diffusion, encoded by unknown gene.
- Glyceraldehyde3-phosphate [stroma_0] <-> Glyceraldehyde3-phosphate [cytosol_0]. JM_Cre_725, encoded by unknown gene.
- Glyceraldehyde3-phosphate [mitochondria_0] <-> Glyceraldehyde3-phosphate [cytosol_0]. JM_Cre_725, encoded by unknown gene.
- Glyceraldehyde3-phosphate [peroxisome_0] <-> Glyceraldehyde3-phosphate [cytosol_0]. JM_Cre_725, encoded by unknown gene.
- Glycerone-phosphate [stroma_0] <-> Glycerone-phosphate [cytosol_0]. TCP8, encoded by unknown gene.
- Glycerone-phosphate [mitochondria_0] <-> Glycerone-phosphate [cytosol_0]. TCP8, encoded by unknown gene.
- Glycerone-phosphate [peroxisome_0] <-> Glycerone-phosphate [cytosol_0]. TCP8, encoded by unknown gene.
- 3-Phosphoglycerate [stroma_0] <-> 3-Phosphoglycerate [cytosol_0]. TPT APE2 ACCLIMATION OF PHOTOSYNTHESIS TO ENVIRONMENT d0, encoded by unknown gene.
- 3-Phosphoglycerate [mitochondria_0] <-> 3-Phosphoglycerate [cytosol_0]. TPT APE2 ACCLIMATION OF PHOTOSYNTHESIS TO ENVIRONMENT m0, encoded by unknown gene.
- 3-Phosphoglycerate [peroxisome_0] <-> 3-Phosphoglycerate [cytosol_0]. TPT APE2 ACCLIMATION OF PHOTOSYNTHESIS TO ENVIRONMENT x0, encoded by unknown gene.
- AMP [stroma_0] <-> AMP [cytosol_0]. AMP transport via diffusion, encoded by unknown gene.
- 10-Formyltetrahydrofolate [stroma_0] <-> 10-Formyltetrahydrofolate [cytosol_0]. 10-Formyltetrahydrofolate transport via diffusion, encoded by LOC100192670 or LOC103644171 or LOC100285065 or LOC100273543.
- 10-Formyltetrahydrofolate [mitochondria_0] <-> 10-Formyltetrahydrofolate [cytosol_0]. 10-Formyltetrahydrofolate transport via diffusion, encoded by LOC100192670 or LOC103644171 or LOC100285065 or LOC100273543.
- 10-Formyltetrahydrofolate [vacuole_0] <-> 10-Formyltetrahydrofolate [cytosol_0]. 10-Formyltetrahydrofolate transport via diffusion, encoded by LOC100192670 or LOC103644171 or LOC100285065 or LOC100273543.
- Thiamine phosphate [stroma_0] <-> Thiamine phosphate [cytosol_0]. d0, encoded by unknown gene.
- Pyridoxine phosphate [stroma_0] <-> Pyridoxine phosphate [cytosol_0]. d0, encoded by unknown gene.
- Pyridoxine phosphate [mitochondria_0] <-> Pyridoxine phosphate [cytosol_0]. m0, encoded by unknown gene.
- Pyridoxine phosphate [peroxisome_0] <-> Pyridoxine phosphate [cytosol_0]. x0, encoded by unknown gene.
- Glycerate [stroma_0] <-> Glycerate [cytosol_0]. D-glycerate transport via diffusion, encoded by unknown gene.
- Glycerate [mitochondria_0] <-> Glycerate [cytosol_0]. D-glycerate transport via diffusion, encoded by unknown gene.
- Glycerate [peroxisome_0] <-> Glycerate [cytosol_0]. D-glycerate transport via diffusion, encoded by unknown gene.
- Chorismate [stroma_0] <-> Chorismate [cytosol_0]. JM_Cre_685, encoded by unknown gene.
- Chorismate [mitochondria_0] <-> Chorismate [cytosol_0]. JM_Cre_685, encoded by unknown gene.
- Chorismate [peroxisome_0] <-> Chorismate [cytosol_0]. JM_Cre_685, encoded by unknown gene.
- 5-Formyltetrahydrofolate [stroma_0] <-> 5-Formyltetrahydrofolate [cytosol_0]. d0, encoded by LOC100192670 or LOC103644171 or LOC100285065 or LOC100273543.
- 5-Formyltetrahydrofolate [mitochondria_0] <-> 5-Formyltetrahydrofolate [cytosol_0]. m0, encoded by LOC100192670 or LOC103644171 or LOC100285065 or LOC100273543.
- 5-Formyltetrahydrofolate [vacuole_0] <-> 5-Formyltetrahydrofolate [cytosol_0]. v0, encoded by LOC100192670 or LOC103644171 or LOC100285065 or LOC100273543.
- NADPH [stroma_0] <-> NADPH [cytosol_0]. d0, encoded by unknown gene.
- NADPH [mitochondria_0] <-> NADPH [cytosol_0]. m0, encoded by unknown gene.
- DMAPP [stroma_0] <-> DMAPP [cytosol_0]. dimethylallyl-diphosphate transport, encoded by unknown gene.
- 6-O-phosphonato-beta-D-fructofuranose [stroma_0] <-> 6-O-phosphonato-beta-D-fructofuranose [cytosol_0]. beta fructose 6 phosphate transport chloroplast d0, encoded by unknown gene.
- 8-Amino-7-oxononanoate [mitochondria_0] <-> 8-Amino-7-oxononanoate [cytosol_0]. KAPA transport Peroxisomal membrane m0, encoded by unknown gene.
- 8-Amino-7-oxononanoate [peroxisome_0] <-> 8-Amino-7-oxononanoate [cytosol_0]. KAPA transport Peroxisomal membrane x0, encoded by unknown gene.
- 6-hydroxymethyl dihydropterin [mitochondria_0] <-> 6-hydroxymethyl dihydropterin [cytosol_0]. hydroxymethyldihydropterin transport Mitochondrial membrane m0, encoded by unknown gene.
- 5-Methyltetrahydrofolate [cytosol_0] <-> 5-Methyltetrahydrofolate [stroma_0]. 5-Methyltetrahydrofolate transport via diffusion, encoded by LOC100192670 or LOC103644171 or LOC100285065 or LOC100273543.
- 5-Methyltetrahydrofolate [cytosol_0] <-> 5-Methyltetrahydrofolate [mitochondria_0]. 5-Methyltetrahydrofolate transport via diffusion, encoded by LOC100192670 or LOC103644171 or LOC100285065 or LOC100273543.
- 5-Methyltetrahydrofolate [cytosol_0] <-> 5-Methyltetrahydrofolate [vacuole_0]. 5-Methyltetrahydrofolate transport via diffusion, encoded by LOC100192670 or LOC103644171 or LOC100285065 or LOC100273543.
- 5-10-Methylenetetrahydrofolate [cytosol_0] <-> 5-10-Methylenetetrahydrofolate [stroma_0]. 5,10-Methylenetetrahydrofolate transport, diffusion, encoded by LOC100192670 or LOC103644171 or LOC100285065 or LOC100273543.
- 5-10-Methylenetetrahydrofolate [cytosol_0] <-> 5-10-Methylenetetrahydrofolate [mitochondria_0]. 5,10-Methylenetetrahydrofolate transport, diffusion, encoded by LOC100192670 or LOC103644171 or LOC100285065 or LOC100273543.
- 5-10-Methylenetetrahydrofolate [cytosol_0] <-> 5-10-Methylenetetrahydrofolate [vacuole_0]. 5,10-Methylenetetrahydrofolate transport, diffusion, encoded by LOC100192670 or LOC103644171 or LOC100285065 or LOC100273543.
- 5-10-Methenyltetrahydrofolate [cytosol_0] <-> 5-10-Methenyltetrahydrofolate [stroma_0]. 5 10 Methylenyltetrahydrofolate Transport d0, encoded by LOC100192670 or LOC103644171 or LOC100285065 or LOC100273543.
- 5-10-Methenyltetrahydrofolate [cytosol_0] <-> 5-10-Methenyltetrahydrofolate [mitochondria_0]. 5 10 Methylenyltetrahydrofolate Transport m0, encoded by LOC100192670 or LOC103644171 or LOC100285065 or LOC100273543.
- 5-10-Methenyltetrahydrofolate [cytosol_0] <-> 5-10-Methenyltetrahydrofolate [vacuole_0]. 5 10 Methylenyltetrahydrofolate Transport v0, encoded by LOC100192670 or LOC103644171 or LOC100285065 or LOC100273543.
- Hydrouracil [cytosol_0] <-> Hydrouracil [stroma_0]. Hydrouracil Transport d0, encoded by unknown gene.
- S-Adenosyl-4-methylthio-2-oxobutanoate [cytosol_0] <-> S-Adenosyl-4-methylthio-2-oxobutanoate [mitochondria_0]. S Adenosyl 4 methylthio 2 oxobutanoate Transport m0, encoded by unknown gene.
- Solanesyl diphosphate [cytosol_0] <-> Solanesyl diphosphate [stroma_0]. Solanesyl diphosphate Transport d0, encoded by unknown gene.
- Solanesyl diphosphate [cytosol_0] <-> Solanesyl diphosphate [mitochondria_0]. Solanesyl diphosphate Transport m0, encoded by unknown gene.
- 2,3-dimethoxy-5-methyl-6-[(2E,6E,10E,14E,18E,22E,26E,30E)-3,7,11,15,19,23,27,31,35-nonamethylhexatriaconta-2,6,10,14,18,22,26,30,34-nonaen-1-yl]benzene-1,4-diol [cytosol_0] <-> 2,3-dimethoxy-5-methyl-6-[(2E,6E,10E,14E,18E,22E,26E,30E)-3,7,11,15,19,23,27,31,35-nonamethylhexatriaconta-2,6,10,14,18,22,26,30,34-nonaen-1-yl]benzene-1,4-diol [mitochondria_0]. Ubiquinone 9 Transport m0, encoded by unknown gene.
- Plastoquinol-9 [cytosol_0] <-> Plastoquinol-9 [stroma_0]. Plastoquinone Transport d0, encoded by unknown gene.
- 2 H+ [mitochondria_0] + 2 Cytochrome c3+ [mitochondria_0] + Ubiquinol-8 [mitochondria_0] <-> 4 H+ [mitochondria_IMMem_0] + 2 Cytochrome c2+ [mitochondria_0] + Ubiquinone-8 [mitochondria_0]. cytochrome-c reductase (ubiquinol8: 4 protons translocated) (EC 1.10.2.2), encoded by LOC100280280 or (LOC100191520 or LOC100283246) or (GRMZM2G112030_T01 or GRMZM5G884707_T01 or GRMZM2G054687_T01 or GRMZM2G314427_T01 or GRMZM2G018664_T01) or (LOC542550 or LOC100192538 or AC214350.3_FGT007) or (GRMZM2G165483_T02 or LOC109945937) or (LOC100384355 or LOC100383274 or GRMZM2G161278_T01) or (LOC109942258 or LOC100193376) or LOC100275912 or LOC100384742.
- O2 [mitochondria_0] + 8 H+ [mitochondria_0] + 4 Cytochrome c2+ [mitochondria_0] -> 2 H2O [mitochondria_0] + 4 H+ [mitochondria_IMMem_0] + 4 Cytochrome c3+ [mitochondria_0]. cytochrome c oxidase Complex IV, encoded by (GRMZM2G016180_T01 or GRMZM2G450825_T01) or (GRMZM2G142109_T04 or LOC109944005 or GRMZM5G862955_T02) or (GRMZM2G062146_T01 or GRMZM5G820250_T01 or GRMZM2G156536_T01 or GRMZM5G884538_T01) or LOC100192808 or (GRMZM2G033007_T01 or LOC100193578 or LOC100273814).